A KEGG organism pathway
Organism: Chlorobium phaeobacteroides DSM 266 (Prokaryotes > Bacteria > Chlorobiota > Chlorobium) (part 5 of 6)
The steps and any description are KEGG's general ones. This genome's genes are matched to them by orthology.

Further reactions:
* CO2 <=> CO. CO + H2O + 2 Oxidized ferredoxin <=> CO2 + 2 Reduced ferredoxin + 2 H+ (R07157, EC 1.2.7.4). Catalysed by anaerobic carbon-monoxide dehydrogenase catalytic subunit: Cpha266_0149.
* 5,10-Methylenetetrahydrofolate <=> 5-Methyltetrahydrofolate. 5-Methyltetrahydrofolate + NAD+ <=> 5,10-Methylenetetrahydrofolate + NADH + H+ (R07168, EC 1.5.1.54). Catalysed by methylenetetrahydrofolate reductase (NADH): Cpha266_1723.
* O-Phospho-4-hydroxy-L-threonine <=> 2-Amino-3-oxo-4-phosphonooxybutyrate. O-Phospho-4-hydroxy-L-threonine + NAD+ <=> 2-Amino-3-oxo-4-phosphonooxybutyrate + NADH + H+ (R05681, EC 1.1.1.262). Catalysed by 4-hydroxythreonine-4-phosphate dehydrogenase: Cpha266_1780.
* 2-Amino-3-oxo-4-phosphonooxybutyrate <=> 3-Amino-2-oxopropyl phosphate. 2-Amino-3-oxo-4-phosphonooxybutyrate <=> 3-Amino-2-oxopropyl phosphate + CO2 (R07406, EC 1.1.1.262). Catalysed by 4-hydroxythreonine-4-phosphate dehydrogenase: Cpha266_1780.
* 3-Amino-2-oxopropyl phosphate <=> Pyridoxine phosphate. 3-Amino-2-oxopropyl phosphate + 1-Deoxy-D-xylulose 5-phosphate <=> Pyridoxine phosphate + Orthophosphate + 2 H2O (R05838, EC 2.6.99.2). Catalysed by pyridoxine 5-phosphate synthase: Cpha266_0667.
* Thiamin monophosphate <=> Thiamine. Thiamin monophosphate + H2O <=> Thiamine + Orthophosphate (R02135, EC 3.1.3.1, 3.1.3.100). Catalysed by alkaline phosphatase: Cpha266_2693; ribosome biogenesis GTPase / thiamine phosphate phosphatase: Cpha266_1597.
* 2-trans,6-trans-Farnesal <=> Farnesoic acid. 2-trans,6-trans-Farnesal + NAD+ + H2O <=> Farnesoic acid + NADH + H+ (R08146, EC 1.2.1.3). Catalysed by aldehyde dehydrogenase (NAD+): Cpha266_2158.
* ADP-glucose <=> Amylose. ADP-glucose + Amylose <=> ADP + Amylose (R02421, EC 2.4.1.21). Catalysed by starch synthase: Cpha266_2377.
* N-Acetyl-D-mannosamine 6-phosphate <=> N-Acetylneuraminate 9-phosphate. N-Acetylneuraminate 9-phosphate + Orthophosphate <=> N-Acetyl-D-mannosamine 6-phosphate + Phosphoenolpyruvate + H2O (R04435, EC 2.5.1.56). Catalysed by N-acetylneuraminate synthase: Cpha266_1187.
* Lycopene <=> 1-Hydroxy-1,2-dihydrolycopene. Lycopene + H2O <=> 1-Hydroxy-1,2-dihydrolycopene (R07519, EC 4.2.1.131). Catalysed by carotenoid 1,2-hydratase: Cpha266_0428.
* Anhydrorhodovibrin <=> Rhodovibrin. Anhydrorhodovibrin + H2O <=> Rhodovibrin (R07522, EC 4.2.1.131). Catalysed by carotenoid 1,2-hydratase: Cpha266_0428.
* Ammonia <=> L-Glutamine. ATP + L-Glutamate + Ammonia <=> ADP + Orthophosphate + L-Glutamine (R00253, EC 6.3.1.2). Catalysed by glutamine synthetase: Cpha266_0832.
* (2R)-3-Sulfolactate <=> 3-Sulfopyruvate. (2R)-3-Sulfolactate + NAD+ <=> 3-Sulfopyruvate + NADH + H+ (R07136, EC 1.1.1.37). Catalysed by malate dehydrogenase: Cpha266_1900.
* L-Tyrosine <=> 3-(4-Hydroxyphenyl)pyruvate. L-Tyrosine + 2-Oxoglutarate <=> 3-(4-Hydroxyphenyl)pyruvate + L-Glutamate (R00734, EC 2.6.1.1, 2.6.1.9). Catalysed by aspartate aminotransferase: Cpha266_1014; histidinol-phosphate aminotransferase: Cpha266_1412.
* Palmitoyl-CoA <=> 3-Dehydrosphinganine. Palmitoyl-CoA + L-Serine <=> 3-Dehydrosphinganine + CoA + CO2 (R01281, EC 2.3.1.50). Catalysed by serine palmitoyltransferase: Cpha266_2306.
* GTP <=> (8S)-3',8-Cyclo-7,8-dihydroguanosine 5'-triphosphate. GTP + S-Adenosyl-L-methionine + Reduced acceptor <=> (8S)-3',8-Cyclo-7,8-dihydroguanosine 5'-triphosphate + 5'-Deoxyadenosine + L-Methionine + Acceptor (R09394, EC 4.1.99.22). Catalysed by GTP 3',8-cyclase: Cpha266_0734.
* (8S)-3',8-Cyclo-7,8-dihydroguanosine 5'-triphosphate <=> Precursor Z. (8S)-3',8-Cyclo-7,8-dihydroguanosine 5'-triphosphate + H2O <=> Precursor Z + Diphosphate (R11372, EC 4.6.1.17). Catalysed by cyclic pyranopterin monophosphate synthase: Cpha266_2469.
* Adenylated molybdopterin <=> Molybdoenzyme molybdenum cofactor. Adenylated molybdopterin + Molybdate <=> Molybdoenzyme molybdenum cofactor + AMP + H2O (R09735, EC 2.10.1.1). Catalysed by molybdopterin molybdotransferase: Cpha266_2468.
* 3-Aminopropanal <=> beta-Alanine. 3-Aminopropanal + NAD+ + H2O <=> beta-Alanine + NADH + H+ (R00904, EC 1.2.1.3). Catalysed by aldehyde dehydrogenase (NAD+): Cpha266_2158.
* 8-Amino-7-(carboxyamino)nonanoate <=> Dethiobiotin. 8-Amino-7-(carboxyamino)nonanoate + ATP <=> Dethiobiotin + ADP + Orthophosphate (R12934, EC 6.3.3.3). Catalysed by dethiobiotin synthetase: Cpha266_0116.
* UDP-2-acetamido-2-deoxy-alpha-D-ribo-hex-3-uluronate <=> UDP-2-acetamido-3-amino-2,3-dideoxy-alpha-D-glucuronate. UDP-2-acetamido-2-deoxy-alpha-D-ribo-hex-3-uluronate + L-Glutamate <=> UDP-2-acetamido-3-amino-2,3-dideoxy-alpha-D-glucuronate + 2-Oxoglutarate (R10141, EC 2.6.1.98). Catalysed by UDP-2-acetamido-2-deoxy-ribo-hexuluronate aminotransferase: Cpha266_1868.
* gamma-Carotene <=> 1'-Hydroxy-gamma-carotene. gamma-Carotene + H2O <=> 1'-Hydroxy-gamma-carotene (R07516, EC 4.2.1.131). Catalysed by carotenoid 1,2-hydratase: Cpha266_0428.
* 1D-myo-Inositol 3-phosphate <=> myo-Inositol. 1D-myo-Inositol 3-phosphate + H2O <=> myo-Inositol + Orthophosphate (R01187, EC 3.1.3.25). Catalysed by myo-inositol-1(or 4)-monophosphatase: Cpha266_0543.
* L-Arginine <=> Agmatine. L-Arginine <=> Agmatine + CO2 (R00566, EC 4.1.1.19). Catalysed by arginine decarboxylase: Cpha266_0813, Cpha266_1029.
* N4-Acetylaminobutanal <=> 4-Acetamidobutanoate. N4-Acetylaminobutanal + NAD+ + H2O <=> 4-Acetamidobutanoate + NADH + H+ (R05050, EC 1.2.1.3). Catalysed by aldehyde dehydrogenase (NAD+): Cpha266_2158.
* UDP-alpha-D-galactose <=> UDP-glucose. UDP-glucose <=> UDP-alpha-D-galactose (R00291, EC 5.1.3.2). Catalysed by UDP-glucose 4-epimerase: Cpha266_1993.
* 1-Acyl-sn-glycerol 3-phosphate <=> Phosphatidate. Phosphatidate + CoA <=> 1-Acyl-sn-glycerol 3-phosphate + Acyl-CoA (R02241, EC 2.3.1.51). Catalysed by 1-acyl-sn-glycerol-3-phosphate acyltransferase: Cpha266_1033, Cpha266_2547.
* 2,5-Dioxopentanoate <=> 2-Oxoglutarate. 2,5-Dioxopentanoate + NADP+ + H2O <=> 2-Oxoglutarate + NADPH + H+ (R00264, EC 1.2.1.3). Catalysed by aldehyde dehydrogenase (NAD+): Cpha266_2158.
* (S)-1-Pyrroline-5-carboxylate <=> L-Proline. L-Proline + NAD+ <=> (S)-1-Pyrroline-5-carboxylate + NADH + H+ (R01248, EC 1.5.1.2). Catalysed by pyrroline-5-carboxylate reductase: Cpha266_2466.
* N-Acetylmuramate <=> N-Acetylmuramic acid alpha-1-phosphate. N-Acetylmuramate + ATP <=> N-Acetylmuramic acid alpha-1-phosphate + ADP (R11024, EC 2.7.1.221). Catalysed by N-acetylmuramate 1-kinase: Cpha266_0203.
* Prephenate <=> Phenylpyruvate. Prephenate <=> Phenylpyruvate + H2O + CO2 (R01373, EC 4.2.1.51). Catalysed by prephenate dehydratase: Cpha266_0537.
* Phenylpyruvate <=> L-Phenylalanine. L-Phenylalanine + 2-Oxoglutarate <=> Phenylpyruvate + L-Glutamate (R00694, EC 2.6.1.1, 2.6.1.9). Catalysed by aspartate aminotransferase: Cpha266_1014; histidinol-phosphate aminotransferase: Cpha266_1412.
* Prephenate <=> 3-(4-Hydroxyphenyl)pyruvate. Prephenate + NAD+ <=> 3-(4-Hydroxyphenyl)pyruvate + CO2 + NADH + H+ (R01728, EC 1.3.1.12). Catalysed by prephenate dehydrogenase: Cpha266_2572.
* Succinate semialdehyde <=> Succinate. Succinate semialdehyde + NAD+ + H2O <=> Succinate + NADH + H+ (R00713, EC 1.2.1.16). Catalysed by succinate-semialdehyde dehydrogenase / glutarate-semialdehyde dehydrogenase: Cpha266_2070.
* Succinate semialdehyde <=> Succinate. Succinate semialdehyde + NADP+ + H2O <=> Succinate + NADPH + H+ (R00714, EC 1.2.1.16, 1.2.1.79). Catalysed by succinate-semialdehyde dehydrogenase / glutarate-semialdehyde dehydrogenase: Cpha266_2070.
* (Gal)2 (GalNAc)1 (GlcA)1 (Xyl)1 (Ser)1 <=> (Gal)2 (GalNAc)1 (GlcA)2 (Xyl)1 (Ser)1. UDP-D-glucuronate + G00158 <=> UDP + G00159 (R05931, EC 2.4.1.226). Catalysed by chondroitin synthase: Cpha266_2341.
* (Gal)2 (GalNAc)1 (GlcA)2 (Xyl)1 (Ser)1 <=> (Gal)2 (GalNAc)2 (GlcA)2 (Xyl)1 (Ser)1. UDP-N-acetyl-D-galactosamine + G00159 <=> UDP + G00160 (R05932, EC 2.4.1.175). Catalysed by chondroitin synthase: Cpha266_2341.
* L-Arogenate <=> L-Phenylalanine. L-Arogenate <=> L-Phenylalanine + H2O + CO2 (R00691, EC 4.2.1.51). Catalysed by prephenate dehydratase: Cpha266_0537.
* N-Acetyl-D-mannosamine <=> N-Acetylneuraminate. N-Acetylneuraminate + Orthophosphate <=> N-Acetyl-D-mannosamine + Phosphoenolpyruvate + H2O (R01804, EC 2.5.1.56). Catalysed by N-acetylneuraminate synthase: Cpha266_1187.
* Starch <=> D-Glucose 1-phosphate. Starch + Orthophosphate <=> Amylose + D-Glucose 1-phosphate (R02111, EC 2.4.1.1). Catalysed by glycogen phosphorylase: Cpha266_0594.
* Hexadecanoic acid <=> Palmitoyl-CoA. ATP + Hexadecanoic acid + CoA <=> AMP + Palmitoyl-CoA + Diphosphate (R01280, EC 6.2.1.3). Catalysed by long-chain-fatty-acid---CoA ligase: Cpha266_1519, Cpha266_2588.
* Ubiquinone + NADH + H+ => Ubiquinol + NAD+. Ubiquinone + NADH + H+ + 4 H+ <=> Ubiquinol + NAD+ + 4 H+ (R11945, EC 7.1.1.2). Catalysed by NADH-quinone oxidoreductase subunit H: Cpha266_0965; NADH-quinone oxidoreductase subunit I: Cpha266_0966; NADH-quinone oxidoreductase subunit J: Cpha266_0967; NADH-quinone oxidoreductase subunit K: Cpha266_0968; NADH-quinone oxidoreductase subunit L: Cpha266_0969; NADH-quinone oxidoreductase subunit M: Cpha266_0970.
* D-Ribose 5-phosphate <=> 5-Phospho-alpha-D-ribose 1-diphosphate. ATP + D-Ribose 5-phosphate <=> AMP + 5-Phospho-alpha-D-ribose 1-diphosphate (R01049, EC 2.7.6.1). Catalysed by ribose-phosphate pyrophosphokinase: Cpha266_1674.
* Thiosulfate <=> Sulfate. Thiosulfate + 5 H2O + 8 Ferricytochrome c <=> 2 Sulfate + 8 Ferrocytochrome c + 10 H+ (R10151). Catalysed by sulfur-oxidizing protein SoxY: Cpha266_0029; sulfur-oxidizing protein SoxZ: Cpha266_0030.
* Plastoquinol + Oxidized plastocyanin => Plastoquinone + Reduced plastocyanin. Plastoquinol + 2 Oxidized plastocyanin + 2 H+ <=> Plastoquinone + 2 Reduced plastocyanin + 4 H+ (R03817, EC 7.1.1.6). Catalysed by cytochrome b6-f complex iron-sulfur subunit: Cpha266_0429.
* Hydrogen sulfide <=> Sulfur. Hydrogen sulfide + 2 Ferricytochrome c <=> Sulfur + 2 Ferrocytochrome c + 2 H+ (R09499, EC 1.8.2.3). Catalysed by sulfide dehydrogenase [flavocytochrome c] flavoprotein chain: Cpha266_0032, Cpha266_0468; cytochrome subunit of sulfide dehydrogenase: Cpha266_0031.
* 2-Oxoadipate <=> Glutaryl-CoA. 2-Oxoadipate + CoA + NAD+ <=> Glutaryl-CoA + CO2 + NADH + H+ (R01933, EC 1.2.1.-). Catalysed by dihydrolipoyl dehydrogenase: Cpha266_0726, Cpha266_1632.
* Malonyl-[acyl-carrier protein] + Hexadecanoyl-[acp] <=> 3-Oxostearoyl-[acp]. Hexadecanoyl-[acp] + Malonyl-[acyl-carrier protein] <=> 3-Oxostearoyl-[acp] + Acyl-carrier protein + CO2 (R07762, EC 2.3.1.179). Catalysed by 3-oxoacyl-[acyl-carrier-protein] synthase II: Cpha266_1103, Cpha266_2494.
* 3-Oxostearoyl-[acp] <=> (3R)-3-Hydroxyoctadecanoyl-[acyl-carrier protein]. 3-Oxostearoyl-[acp] + NADPH + H+ <=> (3R)-3-Hydroxyoctadecanoyl-[acyl-carrier protein] + NADP+ (R07763, EC 1.1.1.100). Catalysed by 3-oxoacyl-[acyl-carrier protein] reductase: Cpha266_0435, Cpha266_1050, Cpha266_1102, Cpha266_2492.
* (3R)-3-Hydroxyoctadecanoyl-[acyl-carrier protein] <=> (2E)-Octadecenoyl-[acp]. (3R)-3-Hydroxyoctadecanoyl-[acyl-carrier protein] <=> (2E)-Octadecenoyl-[acp] + H2O (R07764, EC 2.3.1.-, 4.2.1.-). Catalysed by 3-hydroxyacyl-[acyl-carrier-protein] dehydratase: Cpha266_1106.
* (2E)-Octadecenoyl-[acp] <=> Octadecanoyl-[acyl-carrier protein]. (2E)-Octadecenoyl-[acp] + NADH + H+ <=> Octadecanoyl-[acyl-carrier protein] + NAD+ (R07765, EC 1.3.1.9). Catalysed by enoyl-[acyl-carrier protein] reductase I: Cpha266_0679.
* CoA <=> Acyl-carrier protein. CoA + Apo-[acyl-carrier protein] <=> Adenosine 3',5'-bisphosphate + Acyl-carrier protein (R01625, EC 2.7.8.7, 2.7.8.-). Catalysed by holo-[acyl-carrier protein] synthase: Cpha266_1107; 4'-phosphopantetheinyl transferase: Cpha266_0085, Cpha266_0547.
* Acetyl-CoA <=> Malonyl-CoA. Malonyl-CoA + Pyruvate <=> Acetyl-CoA + Oxaloacetate (R00353, EC 2.1.3.1). Catalysed by methylmalonyl-CoA carboxyltransferase 5S subunit: Cpha266_1594; methylmalonyl-CoA carboxyltransferase 12S subunit: Cpha266_1592, Cpha266_1593; methylmalonyl-CoA carboxyltransferase 1.3S subunit: Cpha266_1591.
* Propanoyl-CoA <=> (S)-Methylmalonyl-CoA. (S)-Methylmalonyl-CoA + Pyruvate <=> Propanoyl-CoA + Oxaloacetate (R00930, EC 2.1.3.1). Catalysed by methylmalonyl-CoA carboxyltransferase 5S subunit: Cpha266_1594.
* L-Glutamate <=> L-Glutamine. L-Glutamine + H2O <=> L-Glutamate + Ammonia (R00256, EC 3.5.1.2, 6.3.5.5). Catalysed by carbamoyl-phosphate synthase large subunit: Cpha266_0530, Cpha266_0599; carbamoyl-phosphate synthase small subunit: Cpha266_2459; phosphoribosylformylglycinamidine synthase subunit PurQ / glutaminase: Cpha266_1655.
* L-Glutamate <=> D-Glutamate (R00260, EC 5.1.1.3). Catalysed by glutamate racemase: Cpha266_0415.
* 2-Oxoglutarate <=> L-Glutamate. 2 L-Glutamate + NADP+ <=> L-Glutamine + 2-Oxoglutarate + NADPH + H+ (R00114, EC 1.4.1.13). Catalysed by glutamate synthase (NADPH) large chain: Cpha266_0628; glutamate synthase (NADPH) small chain: Cpha266_0489, Cpha266_0629.
* 2-Oxoglutarate <=> L-Glutamate. L-Glutamate + NAD+ + H2O <=> 2-Oxoglutarate + Ammonia + NADH + H+ (R00243, EC 1.4.1.3). Catalysed by glutamate dehydrogenase (NAD(P)+): Cpha266_0167.
* (4R)-4-Hydroxy-2-oxoglutarate <=> L-erythro-4-Hydroxyglutamate. L-erythro-4-Hydroxyglutamate + 2-Oxoglutarate <=> (4R)-4-Hydroxy-2-oxoglutarate + L-Glutamate (R05052, EC 2.6.1.1). Catalysed by aspartate aminotransferase: Cpha266_1014.
* Ammonia <=> Hydroxylamine. Ammonia + NAD+ + H2O <=> Hydroxylamine + NADH + H+ (R00143, EC 1.7.99.1). Catalysed by hydroxylamine reductase: Cpha266_0512.
* Acetaldehyde <=> Acetate. Acetaldehyde + NAD+ + H2O <=> Acetate + NADH + H+ (R00710, EC 1.2.1.3). Catalysed by aldehyde dehydrogenase (NAD+): Cpha266_2158.
* Pyruvate <=> (R)-Lactate. (R)-Lactate + 2 Ferricytochrome c <=> Pyruvate + 2 Ferrocytochrome c + 2 H+ (R00197, EC 1.1.2.4). Catalysed by D-lactate dehydrogenase (cytochrome): Cpha266_0816.
* Acetyl phosphate <=> Acetate. Acetyl phosphate + H2O <=> Acetate + Orthophosphate (R00317, EC 3.6.1.7). Catalysed by acylphosphatase: Cpha266_2679.
* L-Cysteate <=> 3-Sulfopyruvate. L-Cysteate + 2-Oxoglutarate <=> 3-Sulfopyruvate + L-Glutamate (R02433, EC 2.6.1.1). Catalysed by aspartate aminotransferase: Cpha266_1014.
* D-Alanine <=> D-Alanyl-D-alanine. ATP + 2 D-Alanine <=> ADP + Orthophosphate + D-Alanyl-D-alanine (R01150, EC 6.3.2.4). Catalysed by D-alanine-D-alanine ligase: Cpha266_1662.
* 3-Sulfinylpyruvate <=> 3-Sulfino-L-alanine. 3-Sulfino-L-alanine + 2-Oxoglutarate <=> 3-Sulfinylpyruvate + L-Glutamate (R02619, EC 2.6.1.1). Catalysed by aspartate aminotransferase: Cpha266_1014.
* L-Cysteine + [Enzyme]-cysteine <=> [Enzyme]-S-sulfanylcysteine. [Enzyme]-cysteine + L-Cysteine <=> [Enzyme]-S-sulfanylcysteine + L-Alanine (R07460, EC 2.8.1.7). Catalysed by cysteine desulfurase: Cpha266_2363.
* Mercaptopyruvate <=> L-Cysteine. L-Cysteine + 2-Oxoglutarate <=> Mercaptopyruvate + Glutamate (R00896, EC 2.6.1.1). Catalysed by aspartate aminotransferase: Cpha266_1014.
* Oxaloacetate <=> L-Aspartate. L-Aspartate + H2O + Oxygen <=> Oxaloacetate + Ammonia + Hydrogen peroxide (R00357, EC 1.4.3.16). Catalysed by L-aspartate oxidase: Cpha266_0811.
* L-Threonine O-3-phosphate <=> D-1-Aminopropan-2-ol O-phosphate. L-Threonine O-3-phosphate <=> D-1-Aminopropan-2-ol O-phosphate + CO2 (R06530, EC 4.1.1.81). Catalysed by threonine-phosphate decarboxylase: Cpha266_1118.
* 2-Oxoglutarate <=> Succinyl-CoA. 2-Oxoglutarate + CoA + NAD+ <=> Succinyl-CoA + CO2 + NADH + H+ (R08549, EC 1.2.1.105). Catalysed by dihydrolipoyl dehydrogenase: Cpha266_0726, Cpha266_1632.
* D-Glutamate <=> D-Glutamine. D-Glutamine + H2O <=> D-Glutamate + Ammonia (R01579, EC 3.5.1.2). Catalysed by phosphoribosylformylglycinamidine synthase subunit PurQ / glutaminase: Cpha266_1655.
* (S)-Methylmalonate semialdehyde <=> Methylmalonate. (S)-Methylmalonate semialdehyde + NAD+ + H2O <=> Methylmalonate + NADH + H+ (R03869, EC 1.2.1.3). Catalysed by aldehyde dehydrogenase (NAD+): Cpha266_2158.
* 3-Fumarylpyruvate <=> Fumarate + Pyruvate. 3-Fumarylpyruvate + H2O <=> Fumarate + Pyruvate (R01085, EC 3.7.1.20). Catalysed by fumarylpyruvate hydrolase: Cpha266_1335.
* L-Phenylalanine <=> 2-Phenylacetamide. L-Phenylalanine + Oxygen <=> 2-Phenylacetamide + CO2 (R00698, EC 1.11.1.21). Catalysed by catalase-peroxidase: Cpha266_0755.
* 4-Coumaryl alcohol <=> p-Hydroxyphenyl lignin (R04007, EC 1.11.1.21). Catalysed by catalase-peroxidase: Cpha266_0755.
* Coniferyl alcohol <=> Guaiacyl lignin (R02596, EC 1.11.1.21). Catalysed by catalase-peroxidase: Cpha266_0755.
* Sinapyl alcohol <=> Syringyl lignin (R03919, EC 1.11.1.21). Catalysed by catalase-peroxidase: Cpha266_0755.
* Itaconate <=> Itaconyl-CoA. ATP + Itaconate + CoA <=> ADP + Orthophosphate + Itaconyl-CoA (R02404, EC 6.2.1.5). Catalysed by succinyl-CoA synthetase alpha subunit: Cpha266_0400; succinyl-CoA synthetase beta subunit: Cpha266_0623.
* GTP <=> Guanosine 3'-diphosphate 5'-triphosphate. ATP + GTP <=> AMP + Guanosine 3'-diphosphate 5'-triphosphate (R00429, EC 2.7.6.5). Catalysed by GTP diphosphokinase / guanosine-3',5'-bis(diphosphate) 3'-diphosphatase: Cpha266_2023.
* Guanosine 3'-diphosphate 5'-triphosphate <=> Guanosine 3',5'-bis(diphosphate). Guanosine 3'-diphosphate 5'-triphosphate + H2O <=> Guanosine 3',5'-bis(diphosphate) + Orthophosphate (R03409, EC 3.6.1.11, 3.6.1.40). Catalysed by exopolyphosphatase / guanosine-5'-triphosphate,3'-diphosphate pyrophosphatase: Cpha266_0498, Cpha266_2586.
* Guanosine 3',5'-bis(diphosphate) <=> GDP. Guanosine 3',5'-bis(diphosphate) + H2O <=> GDP + Diphosphate (R00336, EC 3.1.7.2). Catalysed by GTP diphosphokinase / guanosine-3',5'-bis(diphosphate) 3'-diphosphatase: Cpha266_2023.
* Guanine <=> GMP. GMP + Diphosphate <=> Guanine + 5-Phospho-alpha-D-ribose 1-diphosphate (R01229, EC 2.4.2.8). Catalysed by hypoxanthine phosphoribosyltransferase: Cpha266_1917.
* Xanthine <=> Xanthosine 5'-phosphate. Xanthosine 5'-phosphate + Diphosphate <=> Xanthine + 5-Phospho-alpha-D-ribose 1-diphosphate (R02142, EC 2.4.2.8). Catalysed by hypoxanthine phosphoribosyltransferase: Cpha266_1917.
* Xanthosine 5'-phosphate <=> Xanthosine. Xanthosine 5'-phosphate + H2O <=> Xanthosine + Orthophosphate (R02719, EC 3.1.3.5). Catalysed by 5'/3'-nucleotidase: Cpha266_2034.
* Xanthosine <=> Xanthine. Xanthosine + Orthophosphate <=> Xanthine + alpha-D-Ribose 1-phosphate (R02297, EC 2.4.2.1). Catalysed by purine-nucleoside phosphorylase: Cpha266_0702.
* dGTP <=> dGMP. dGTP + H2O <=> dGMP + Diphosphate (R01855, EC 3.6.1.-). Catalysed by XTP/dITP diphosphohydrolase: Cpha266_0666.
* Deoxyguanosine <=> dGMP. dGMP + H2O <=> Deoxyguanosine + Orthophosphate (R01968, EC 3.1.3.5). Catalysed by 5'/3'-nucleotidase: Cpha266_2034.
* Deoxyguanosine <=> Guanine. Deoxyguanosine + Orthophosphate <=> Guanine + 2-Deoxy-D-ribose 1-phosphate (R01969, EC 2.4.2.1). Catalysed by purine-nucleoside phosphorylase: Cpha266_0702.
* Tetrahydrofolate <=> 10-Formyltetrahydrofolate. 10-Formyltetrahydrofolate + H2O <=> Formate + Tetrahydrofolate (R00944, EC 3.5.1.10). Catalysed by formyltetrahydrofolate deformylase: Cpha266_0692.
* Folinic acid <=> 5,10-Methenyltetrahydrofolate. ATP + Folinic acid + H+ <=> ADP + Orthophosphate + 5,10-Methenyltetrahydrofolate (R02301, EC 6.3.3.2). Catalysed by 5-formyltetrahydrofolate cyclo-ligase: Cpha266_1334.
* Tetrahydrofolate <=> 10-Formyltetrahydrofolate. L-Methionyl-tRNA + 10-Formyltetrahydrofolate <=> Tetrahydrofolate + N-Formylmethionyl-tRNA (R03940, EC 2.1.2.9). Catalysed by methionyl-tRNA formyltransferase: Cpha266_1860.
* Tetrahydrofolate <=> 5,10-Methenyltetrahydrofolate. 5'-Phosphoribosylglycinamide + 5,10-Methenyltetrahydrofolate + H2O <=> 5'-Phosphoribosyl-N-formylglycinamide + Tetrahydrofolate (R04326, EC 2.1.2.2). Catalysed by phosphoribosylglycinamide formyltransferase 1: Cpha266_1978.
* L-Methionine <=> Methanethiol. O-Acetyl-L-homoserine + Methanethiol <=> L-Methionine + Acetate (R00651, EC 2.5.1.49). Catalysed by O-acetylhomoserine (thiol)-lyase: Cpha266_1767.
* Hydrogen sulfide <=> Thiosulfate. Thiosulfate + Menaquinol <=> Sulfite + Hydrogen sulfide + Menaquinone (R10149, EC 1.8.5.5). Catalysed by thiosulfate reductase / polysulfide reductase chain A: Cpha266_2562.
* Adenylyl sulfate <=> P1,P4-Bis(5'-adenosyl)tetraphosphate. Adenylyl sulfate + ATP <=> Sulfate + P1,P4-Bis(5'-adenosyl)tetraphosphate (R01618, EC 2.7.7.53). Catalysed by ATP adenylyltransferase: Cpha266_0956.
* Adenosine <=> Adenine. Adenosine + Orthophosphate <=> Adenine + alpha-D-Ribose 1-phosphate (R01561, EC 2.4.2.1). Catalysed by purine-nucleoside phosphorylase: Cpha266_0702; purine-nucleoside/S-methyl-5'-thioadenosine phosphorylase / adenosine deaminase: Cpha266_2712.
* AMP <=> Adenine. AMP + Diphosphate <=> Adenine + 5-Phospho-alpha-D-ribose 1-diphosphate (R00190, EC 2.4.2.7). Catalysed by adenine phosphoribosyltransferase: Cpha266_0423.
* P1,P4-Bis(5'-adenosyl)tetraphosphate <=> ADP. ADP + ATP <=> Orthophosphate + P1,P4-Bis(5'-adenosyl)tetraphosphate (R00126, EC 2.7.7.53). Catalysed by ATP adenylyltransferase: Cpha266_0956.
* dADP <=> dAMP. ATP + dAMP <=> ADP + dADP (R01547, EC 2.7.4.3). Catalysed by adenylate kinase: Cpha266_1541.
* dAMP <=> Deoxyadenosine. dAMP + H2O <=> Deoxyadenosine + Orthophosphate (R02088, EC 3.1.3.5). Catalysed by 5'/3'-nucleotidase: Cpha266_2034.
* Deoxyadenosine <=> Adenine. Deoxyadenosine + Orthophosphate <=> Adenine + 2-Deoxy-D-ribose 1-phosphate (R02557, EC 2.4.2.1). Catalysed by purine-nucleoside phosphorylase: Cpha266_0702.
* Cob(I)yrinate a,c diamide <=> Adenosyl cobyrinate a,c diamide. Cob(I)yrinate a,c diamide + ATP <=> Adenosyl cobyrinate a,c diamide + Triphosphate (R05220, EC 2.5.1.17). Catalysed by cob(I)alamin adenosyltransferase: Cpha266_1120.
* Phytyl diphosphate <=> Geranylgeranyl diphosphate. Geranylgeranyl diphosphate + 3 H+ + 3 NADPH <=> Phytyl diphosphate + 3 NADP+ (R02063, EC 1.3.1.83). Catalysed by geranylgeranyl diphosphate/geranylgeranyl-bacteriochlorophyllide a reductase: Cpha266_0044.
* 1-(5'-Phosphoribosyl)-5-amino-4-imidazolecarboxamide <=> 5-Amino-4-imidazolecarboxyamide. 1-(5'-Phosphoribosyl)-5-amino-4-imidazolecarboxamide + Diphosphate <=> 5-Amino-4-imidazolecarboxyamide + 5-Phospho-alpha-D-ribose 1-diphosphate (R04378, EC 2.4.2.7). Catalysed by adenine phosphoribosyltransferase: Cpha266_0423.
* Hypoxanthine <=> Adenine. Adenine + H2O <=> Hypoxanthine + Ammonia (R01244, EC 3.5.4.2). Catalysed by adenine deaminase: Cpha266_1916.
* Hypoxanthine <=> Deoxyinosine. Deoxyinosine + Orthophosphate <=> Hypoxanthine + 2-Deoxy-D-ribose 1-phosphate (R02748, EC 2.4.2.1). Catalysed by purine-nucleoside phosphorylase: Cpha266_0702.
* IMP <=> Hypoxanthine. IMP + Diphosphate <=> Hypoxanthine + 5-Phospho-alpha-D-ribose 1-diphosphate (R01132, EC 2.4.2.8). Catalysed by hypoxanthine phosphoribosyltransferase: Cpha266_1917.
* all-trans-Neurosporene <=> Chloroxanthin. all-trans-Neurosporene + H2O <=> Chloroxanthin (R07532, EC 4.2.1.131). Catalysed by carotenoid 1,2-hydratase: Cpha266_0428.
* Spheroidene <=> Hydroxyspheroidene. Spheroidene + H2O <=> Hydroxyspheroidene (R07536, EC 4.2.1.131). Catalysed by carotenoid 1,2-hydratase: Cpha266_0428.
* Spheroidenone <=> Hydroxyspheroidenone. Spheroidenone + H2O <=> Hydroxyspheroidenone (R07539, EC 4.2.1.131). Catalysed by carotenoid 1,2-hydratase: Cpha266_0428.
* Dimethylallyl diphosphate <=> tRNA containing 6-isopentenyladenosine. Dimethylallyl diphosphate + tRNA adenine <=> Diphosphate + tRNA containing 6-isopentenyladenosine (R01122, EC 2.5.1.75). Catalysed by tRNA dimethylallyltransferase: Cpha266_1081.
* D-Fructose <=> D-Fructose 6-phosphate. ATP + D-Fructose <=> ADP + D-Fructose 6-phosphate (R00760, EC 2.7.1.4). Catalysed by fructokinase: Cpha266_2738.
* D-Fructose 1-phosphate <=> Glycerone phosphate. D-Fructose 1-phosphate <=> Glycerone phosphate + D-Glyceraldehyde (R02568, EC 4.1.2.13). Catalysed by fructose-bisphosphate aldolase, class II: Cpha266_1329.
* D-Fructose <=> D-Fructose 1-phosphate. Protein N(pi)-phospho-L-histidine + D-Fructose <=> Protein histidine + D-Fructose 1-phosphate (R03232, EC 2.7.1.202). Catalysed by fructose PTS system EIIA component: Cpha266_0363.
* beta-D-Glucose <=> beta-D-Glucose 6-phosphate. ATP + beta-D-Glucose <=> ADP + beta-D-Glucose 6-phosphate (R01600, EC 2.7.1.2). Catalysed by glucokinase: Cpha266_2372.
* CTP <=> CMP. CTP + H2O <=> CMP + Diphosphate (R00515, EC 3.6.1.-). Catalysed by nucleoside triphosphate pyrophosphatase: Cpha266_1082.
* CMP <=> Cytidine. CMP + H2O <=> Cytidine + Orthophosphate (R00511, EC 3.1.3.5). Catalysed by 5'/3'-nucleotidase: Cpha266_2034.
* CDP <=> CMP. ATP + CMP <=> ADP + CDP (R00512, EC 2.7.4.25). Catalysed by CMP/dCMP kinase: Cpha266_0417.
* dUDP <=> dUMP. ATP + dUMP <=> ADP + dUDP (R02098, EC 2.7.4.9). Catalysed by dTMP kinase: Cpha266_1638.
* dUMP <=> dCMP. dCMP + H2O <=> dUMP + Ammonia (R01663, EC 3.5.4.12). Catalysed by dCMP deaminase: Cpha266_0943.
* L-Serine <=> L-Cysteine. L-Serine + Hydrogen sulfide <=> L-Cysteine + H2O (R00891, EC 4.2.1.22). Catalysed by cystathionine beta-synthase: Cpha266_2280.
* L-Serine <=> 5,10-Methylenetetrahydromethanopterin. L-Serine + 5,6,7,8-Tetrahydromethanopterin <=> 5,10-Methylenetetrahydromethanopterin + Glycine + H2O (R09099, EC 2.1.2.1). Catalysed by glycine hydroxymethyltransferase: Cpha266_0601.
* N-Acetyl-D-glucosamine <=> N-Acetyl-alpha-D-glucosamine 1-phosphate. N-Acetyl-D-glucosamine + ATP <=> N-Acetyl-alpha-D-glucosamine 1-phosphate + ADP (R08968, EC 2.7.1.162, 2.7.1.-). Catalysed by N-acetylmuramate 1-kinase: Cpha266_0203.
* Chitobiose <=> N-Acetyl-D-glucosamine. Chitobiose + H2O <=> 2 N-Acetyl-D-glucosamine (R00022, EC 3.2.1.52). Catalysed by beta-N-acetylhexosaminidase: Cpha266_2499, Cpha266_2578.
* Uroporphyrinogen I <=> Coproporphyrinogen I. Uroporphyrinogen I <=> Coproporphyrinogen I + 4 CO2 (R04972, EC 4.1.1.37). Catalysed by uroporphyrinogen decarboxylase: Cpha266_0174.
* Protoporphyrin <=> Magnesium protoporphyrin. ATP + Protoporphyrin + Magnesium cation + H2O <=> ADP + Orthophosphate + Magnesium protoporphyrin + 2 H+ (R03877, EC 6.6.1.1). Catalysed by magnesium chelatase subunit H: Cpha266_1629, Cpha266_2311, Cpha266_2313; magnesium chelatase subunit D: Cpha266_1630; magnesium chelatase subunit I: Cpha266_1631.
* Magnesium protoporphyrin <=> Magnesium protoporphyrin monomethyl ester. S-Adenosyl-L-methionine + Magnesium protoporphyrin <=> S-Adenosyl-L-homocysteine + Magnesium protoporphyrin monomethyl ester (R04237, EC 2.1.1.11). Catalysed by magnesium-protoporphyrin O-methyltransferase: Cpha266_2314.
* Divinylprotochlorophyllide <=> Protochlorophyllide. Divinylprotochlorophyllide + 2 H+ <=> Protochlorophyllide (R06271). Catalysed by divinyl protochlorophyllide a 8-vinyl-reductase: Cpha266_2379.
* Chlorophyllide <=> Chlorophyll a. Chlorophyllide + Phytyl diphosphate <=> Chlorophyll a + Diphosphate (R06284, EC 2.5.1.62). Catalysed by chlorophyll/bacteriochlorophyll a synthase: Cpha266_0583, Cpha266_1449.
* Protochlorophyllide <=> Chlorophyllide. Chlorophyllide + Oxidized ferredoxin + 2 ADP + 2 Orthophosphate <=> Protochlorophyllide + Reduced ferredoxin + 2 ATP + 2 H2O (R06282, EC 1.3.7.7). Catalysed by light-independent protochlorophyllide reductase subunit L: Cpha266_2386; light-independent protochlorophyllide reductase subunit N: Cpha266_2388.
* Divinylprotochlorophyllide <=> Protochlorophyllide. Protochlorophyllide + 2 Oxidized ferredoxin <=> Divinylprotochlorophyllide + 2 Reduced ferredoxin + 2 H+ (R11519, EC 1.3.7.13). Catalysed by 3,8-divinyl protochlorophyllide a 8-vinyl-reductase (ferredoxin): Cpha266_0188, Cpha266_0696.
* Hydroxyproline <=> L-1-Pyrroline-3-hydroxy-5-carboxylate. Hydroxyproline + NAD+ <=> L-1-Pyrroline-3-hydroxy-5-carboxylate + NADH + H+ (R03291, EC 1.5.1.2). Catalysed by pyrroline-5-carboxylate reductase: Cpha266_2466.

This pathway is Metabolic pathways - Chlorobium phaeobacteroides DSM 266.
KEGG pathway cph01100
